One subsystem of v4.1.2 (JBiaggi/GECKO), a genome-scale metabolic model of Yarrowia lipolytica: 143 reactions and 17 genes (part 2 of 2).

- 0.534626 prot_Q6CHP1 [cytoplasm] + H+ [endoplasmic reticulum membrane] + 3-oxohexacosanoyl-CoA [endoplasmic reticulum membrane] + NADPH [endoplasmic reticulum membrane] → NADP(+) [endoplasmic reticulum membrane] + (S)-3-hydroxyhexacosanoyl-CoA [endoplasmic reticulum membrane]. B-ketoacyl-CoA reductase ((S)-3-hydroxyhexacosanoyl-CoA) (EC 1.1.1.330), encoded by YALI0A06787g. PMID 22345606. Reaction included due to orthology and bidirectional BLAST with S. cerevisiae gene, added by getModelFromHomology
- 5.00931 prot_Q6C203 [cytoplasm] + (S)-3-hydroxyhexacosanoyl-CoA [endoplasmic reticulum membrane] → H2O [endoplasmic reticulum membrane] + trans-hexacos-2-enoyl-CoA [endoplasmic reticulum membrane]. B-hydroxyacyl-CoA dehydratase (trans-hexacos-2-enoyl-CoA) (EC 4.2.1.134), encoded by YALI0F11935g. PMID 22345606. Reaction included due to orthology with S. cerevisiae gene, added by getModelFromHomology
- 5.50078 prot_Q6C203 [cytoplasm] + H2O [endoplasmic reticulum membrane] + trans-hexacos-2-enoyl-CoA [endoplasmic reticulum membrane] → (S)-3-hydroxyhexacosanoyl-CoA [endoplasmic reticulum membrane]. B-hydroxyacyl-CoA dehydratase (trans-hexacos-2-enoyl-CoA) (reversible) (EC 4.2.1.134), encoded by YALI0F11935g. PMID 22345606. Reaction included due to orthology with S. cerevisiae gene, added by getModelFromHomology
- 70.5784 prot_Q6CHU1 [cytoplasm] + H+ [endoplasmic reticulum membrane] + NADPH [endoplasmic reticulum membrane] + trans-hexacos-2-enoyl-CoA [endoplasmic reticulum membrane] → NADP(+) [endoplasmic reticulum membrane] + hexacosanoyl-CoA [endoplasmic reticulum membrane]. trans-2-enoyl-CoA reductase (n-C26:0CoA) (EC 1.3.1.93), encoded by YALI0A04983g. PMID 22345606. Reaction included due to orthology with S. cerevisiae gene, added by getModelFromHomology
- 7.27439 prot_Q6CCW6 [cytoplasm] + H+ [endoplasmic reticulum membrane] + stearoyl-CoA [endoplasmic reticulum membrane] + oxygen [endoplasmic reticulum membrane] + NADH [endoplasmic reticulum membrane] → 2 H2O [endoplasmic reticulum membrane] + NAD [endoplasmic reticulum membrane] + oleoyl-CoA [endoplasmic reticulum membrane]. stearoyl-CoA desaturase (n-C18:0CoA - n-C18:1CoA), ER membrane (EC 1.14.19.1), encoded by YALI0C05951g. PMID 22345606. Reaction included due to orthology and bidirectional BLAST with S. cerevisiae gene, added by getModelFromHomology
- 30.4928 prot_Q6CCW6 [cytoplasm] + H+ [endoplasmic reticulum membrane] + palmitoyl-CoA [endoplasmic reticulum membrane] + oxygen [endoplasmic reticulum membrane] + NADH [endoplasmic reticulum membrane] → 2 H2O [endoplasmic reticulum membrane] + palmitoleoyl-CoA [endoplasmic reticulum membrane] + NAD [endoplasmic reticulum membrane]. palmitoyl-CoA desaturase (n-C16:0CoA - n-C16:1CoA), ER membrane (EC 1.14.19.1), encoded by YALI0C05951g. PMID 22345606. Reaction included due to orthology and bidirectional BLAST with S. cerevisiae gene, added by getModelFromHomology
- 2.20784 prot_Q6C1N6 [cytoplasm] + H2O [peroxisome] + palmitoleoyl-CoA [peroxisome] → coenzyme A [peroxisome] + H+ [peroxisome] + palmitoleate [peroxisome]. peroxisomal acyl-CoA thioesterase (16:1) (EC 3.1.2.2), encoded by YALI0F14729g. PMID 16490786. Reaction included due to orthology with S. cerevisiae gene, added by getModelFromHomology
- 2.22484 prot_Q6C1N6 [cytoplasm] + H2O [peroxisome] + oleoyl-CoA [peroxisome] → coenzyme A [peroxisome] + H+ [peroxisome] + oleate [peroxisome]. peroxisomal acyl-CoA thioesterase (18:1) (EC 3.1.2.2), encoded by YALI0F14729g. PMID 16490786. Reaction included due to orthology with S. cerevisiae gene, added by getModelFromHomology
- 2.49909 prot_O74934 [cytoplasm] + oxygen [peroxisome] + palmitoleoyl-CoA [peroxisome] → hydrogen peroxide [peroxisome] + trans-2,cis-9-hexadecadienoyl-CoA [peroxisome]. acyl-CoA oxidase (palmitoleoyl-CoA) (EC 1.3.3.6), encoded by YALI0E32835g. PMID 12697341. POX2, POX4, POX5
- 2.50977 prot_Q6C6T0 [cytoplasm] + oxygen [peroxisome] + palmitoleoyl-CoA [peroxisome] → hydrogen peroxide [peroxisome] + trans-2,cis-9-hexadecadienoyl-CoA [peroxisome]. acyl-CoA oxidase (palmitoleoyl-CoA) (EC 1.3.3.6), encoded by YALI0E06567g. PMID 12697341. POX2, POX4, POX5
- 2.52264 prot_O74936 [cytoplasm] + oxygen [peroxisome] + palmitoleoyl-CoA [peroxisome] → hydrogen peroxide [peroxisome] + trans-2,cis-9-hexadecadienoyl-CoA [peroxisome]. acyl-CoA oxidase (palmitoleoyl-CoA) (EC 1.3.3.6), encoded by YALI0D24750g. PMID 12697341. POX2, POX4, POX5
- 2.53363 prot_F2Z630 [cytoplasm] + oxygen [peroxisome] + palmitoleoyl-CoA [peroxisome] → hydrogen peroxide [peroxisome] + trans-2,cis-9-hexadecadienoyl-CoA [peroxisome]. acyl-CoA oxidase (palmitoleoyl-CoA) (EC 1.3.3.6), encoded by YALI0C23859g. PMID 12697341. POX2, POX4, POX5
- 2.56409 prot_F2Z627 [cytoplasm] + oxygen [peroxisome] + palmitoleoyl-CoA [peroxisome] → hydrogen peroxide [peroxisome] + trans-2,cis-9-hexadecadienoyl-CoA [peroxisome]. acyl-CoA oxidase (palmitoleoyl-CoA) (EC 1.3.3.6), encoded by YALI0E27654g. PMID 12697341. POX2, POX4, POX5
- 2.54466 prot_O74935 [cytoplasm] + oxygen [peroxisome] + palmitoleoyl-CoA [peroxisome] → hydrogen peroxide [peroxisome] + trans-2,cis-9-hexadecadienoyl-CoA [peroxisome]. acyl-CoA oxidase (palmitoleoyl-CoA) (EC 1.3.3.6), encoded by YALI0F10857g. PMID 12697341. POX2, POX4, POX5
- 2.49909 prot_O74934 [cytoplasm] + oleoyl-CoA [peroxisome] + oxygen [peroxisome] → hydrogen peroxide [peroxisome] + trans-2,cis-9-octadecadienoyl-CoA [peroxisome]. acyl-CoA oxidase (oleoyl-CoA) (EC 1.3.3.6), encoded by YALI0E32835g. PMID 12697341. POX2, POX4, POX5
- 2.50977 prot_Q6C6T0 [cytoplasm] + oleoyl-CoA [peroxisome] + oxygen [peroxisome] → hydrogen peroxide [peroxisome] + trans-2,cis-9-octadecadienoyl-CoA [peroxisome]. acyl-CoA oxidase (oleoyl-CoA) (EC 1.3.3.6), encoded by YALI0E06567g. PMID 12697341. POX2, POX4, POX5
- 2.52264 prot_O74936 [cytoplasm] + oleoyl-CoA [peroxisome] + oxygen [peroxisome] → hydrogen peroxide [peroxisome] + trans-2,cis-9-octadecadienoyl-CoA [peroxisome]. acyl-CoA oxidase (oleoyl-CoA) (EC 1.3.3.6), encoded by YALI0D24750g. PMID 12697341. POX2, POX4, POX5
- 2.53363 prot_F2Z630 [cytoplasm] + oleoyl-CoA [peroxisome] + oxygen [peroxisome] → hydrogen peroxide [peroxisome] + trans-2,cis-9-octadecadienoyl-CoA [peroxisome]. acyl-CoA oxidase (oleoyl-CoA) (EC 1.3.3.6), encoded by YALI0C23859g. PMID 12697341. POX2, POX4, POX5
- 2.56409 prot_F2Z627 [cytoplasm] + oleoyl-CoA [peroxisome] + oxygen [peroxisome] → hydrogen peroxide [peroxisome] + trans-2,cis-9-octadecadienoyl-CoA [peroxisome]. acyl-CoA oxidase (oleoyl-CoA) (EC 1.3.3.6), encoded by YALI0E27654g. PMID 12697341. POX2, POX4, POX5
- 2.54466 prot_O74935 [cytoplasm] + oleoyl-CoA [peroxisome] + oxygen [peroxisome] → hydrogen peroxide [peroxisome] + trans-2,cis-9-octadecadienoyl-CoA [peroxisome]. acyl-CoA oxidase (oleoyl-CoA) (EC 1.3.3.6), encoded by YALI0F10857g. PMID 12697341. POX2, POX4, POX5
- 0.808164 prot_Q05493 [cytoplasm] + coenzyme A [peroxisome] + acetoacetyl-CoA [peroxisome] → 2 acetyl-CoA [peroxisome]. acetyl-CoA C-acyltransferase (acetyl-CoA) (EC 2.3.1.16), encoded by YALI0E18568g. PMID 12697341. Reaction included due to orthology and bidirectional BLAST with S. cerevisiae gene, added by getModelFromHomology
- 0.808164 prot_Q05493 [cytoplasm] + coenzyme A [peroxisome] + 3-oxohexanoyl-CoA [peroxisome] → acetyl-CoA [peroxisome] + butanoyl-CoA [peroxisome]. acetyl-CoA C-acyltransferase (butanoyl-CoA) (EC 2.3.1.16), encoded by YALI0E18568g. PMID 12697341. Reaction included due to orthology and bidirectional BLAST with S. cerevisiae gene, added by getModelFromHomology
- 2.01999 prot_Q6C1N6 [cytoplasm] + H2O [peroxisome] + butanoyl-CoA [peroxisome] → coenzyme A [peroxisome] + H+ [peroxisome] + butyrate [peroxisome]. peroxisomal acyl-CoA thioesterase (4:0) (EC 3.1.2.2), encoded by YALI0F14729g. PMID 16490786. Reaction included due to orthology with S. cerevisiae gene, added by getModelFromHomology
- 2.52264 prot_O74936 [cytoplasm] + oxygen [peroxisome] + butanoyl-CoA [peroxisome] → hydrogen peroxide [peroxisome] + trans-but-2-enoyl-CoA [peroxisome]. acyl-CoA oxidase (butanoyl-CoA) (EC 1.3.3.6), encoded by YALI0D24750g. PMID 12697341. POX3, POX4, POX5
- oxygen + butanoyl-CoA → hydrogen peroxide + trans-but-2-enoyl-CoA in the peroxisome. acyl-CoA oxidase (butanoyl-CoA) (EC 1.3.3.6), encoded by YALI0D27654g. PMID 12697341. POX3, POX4, POX5
- 2.53363 prot_F2Z630 [cytoplasm] + oxygen [peroxisome] + butanoyl-CoA [peroxisome] → hydrogen peroxide [peroxisome] + trans-but-2-enoyl-CoA [peroxisome]. acyl-CoA oxidase (butanoyl-CoA) (EC 1.3.3.6), encoded by YALI0C23859g. PMID 12697341. POX3, POX4, POX5
- 0.808164 prot_Q05493 [cytoplasm] + coenzyme A [peroxisome] + 3-oxooctanoyl-CoA [peroxisome] → acetyl-CoA [peroxisome] + hexanoyl-CoA [peroxisome]. acetyl-CoA C-acyltransferase (hexanoyl-CoA) (EC 2.3.1.16), encoded by YALI0E18568g. PMID 12697341. Reaction included due to orthology and bidirectional BLAST with S. cerevisiae gene, added by getModelFromHomology
- 2.3453 prot_Q6C1N6 [cytoplasm] + H2O [peroxisome] + hexanoyl-CoA [peroxisome] → coenzyme A [peroxisome] + H+ [peroxisome] + hexanoate [peroxisome]. peroxisomal acyl-CoA thioesterase (6:0) (EC 3.1.2.2), encoded by YALI0F14729g. PMID 16490786. Reaction included due to orthology with S. cerevisiae gene, added by getModelFromHomology
- 2.52264 prot_O74936 [cytoplasm] + oxygen [peroxisome] + hexanoyl-CoA [peroxisome] → hydrogen peroxide [peroxisome] + trans-hex-2-enoyl-CoA [peroxisome]. acyl-CoA oxidase (hexanoyl-CoA) (EC 1.3.3.6), encoded by YALI0D24750g. PMID 12697341. POX3, POX4, POX5
- oxygen + hexanoyl-CoA → hydrogen peroxide + trans-hex-2-enoyl-CoA in the peroxisome. acyl-CoA oxidase (hexanoyl-CoA) (EC 1.3.3.6), encoded by YALI0D27654g. PMID 12697341. POX3, POX4, POX5
- 2.53363 prot_F2Z630 [cytoplasm] + oxygen [peroxisome] + hexanoyl-CoA [peroxisome] → hydrogen peroxide [peroxisome] + trans-hex-2-enoyl-CoA [peroxisome]. acyl-CoA oxidase (hexanoyl-CoA) (EC 1.3.3.6), encoded by YALI0C23859g. PMID 12697341. POX3, POX4, POX5
- 0.808164 prot_Q05493 [cytoplasm] + coenzyme A [peroxisome] + 3-oxoicosanoyl-CoA [peroxisome] → acetyl-CoA [peroxisome] + stearoyl-CoA [peroxisome]. acetyl-CoA C-acyltransferase (stearoyl-CoA) (EC 2.3.1.16), encoded by YALI0E18568g. PMID 12697341. Reaction included due to orthology and bidirectional BLAST with S. cerevisiae gene, added by getModelFromHomology
- 2.52264 prot_O74936 [cytoplasm] + oxygen [peroxisome] + stearoyl-CoA [peroxisome] → hydrogen peroxide [peroxisome] + trans-octadec-2-enoyl-CoA [peroxisome]. acyl-CoA oxidase (octadecanoyl-CoA) (EC 1.3.3.6), encoded by YALI0D24750g.
- 4.23767 prot_Q6C1N6 [cytoplasm] + H2O [peroxisome] + stearoyl-CoA [peroxisome] → coenzyme A [peroxisome] + H+ [peroxisome] + stearate [peroxisome]. peroxisomal acyl-CoA thioesterase (EC 3.1.2.2), encoded by YALI0F14729g. PMID 10092594. Reaction included due to orthology with S. cerevisiae gene, added by getModelFromHomology
- 0.808164 prot_Q05493 [cytoplasm] + coenzyme A [peroxisome] + 3-oxodocosanoyl-CoA [peroxisome] → acetyl-CoA [peroxisome] + icosanoyl-CoA [peroxisome]. acetyl-CoA C-acyltransferase (icosanoyl-CoA) (EC 2.3.1.16), encoded by YALI0E18568g. PMID 12697341. Reaction included due to orthology and bidirectional BLAST with S. cerevisiae gene, added by getModelFromHomology
- 2.49909 prot_O74934 [cytoplasm] + oxygen [peroxisome] + icosanoyl-CoA [peroxisome] → hydrogen peroxide [peroxisome] + trans-icos-2-enoyl-CoA [peroxisome]. acyl-CoA oxidase (icosanoyl-CoA) (EC 1.3.3.6), encoded by YALI0E32835g. PMID 12697341. POX2, POX4, POX5
- 2.50977 prot_Q6C6T0 [cytoplasm] + oxygen [peroxisome] + icosanoyl-CoA [peroxisome] → hydrogen peroxide [peroxisome] + trans-icos-2-enoyl-CoA [peroxisome]. acyl-CoA oxidase (icosanoyl-CoA) (EC 1.3.3.6), encoded by YALI0E06567g. PMID 12697341. POX2, POX4, POX5
- 2.52264 prot_O74936 [cytoplasm] + oxygen [peroxisome] + icosanoyl-CoA [peroxisome] → hydrogen peroxide [peroxisome] + trans-icos-2-enoyl-CoA [peroxisome]. acyl-CoA oxidase (icosanoyl-CoA) (EC 1.3.3.6), encoded by YALI0D24750g. PMID 12697341. POX2, POX4, POX5
- 2.53363 prot_F2Z630 [cytoplasm] + oxygen [peroxisome] + icosanoyl-CoA [peroxisome] → hydrogen peroxide [peroxisome] + trans-icos-2-enoyl-CoA [peroxisome]. acyl-CoA oxidase (icosanoyl-CoA) (EC 1.3.3.6), encoded by YALI0C23859g. PMID 12697341. POX2, POX4, POX5
- 2.56409 prot_F2Z627 [cytoplasm] + oxygen [peroxisome] + icosanoyl-CoA [peroxisome] → hydrogen peroxide [peroxisome] + trans-icos-2-enoyl-CoA [peroxisome]. acyl-CoA oxidase (icosanoyl-CoA) (EC 1.3.3.6), encoded by YALI0E27654g. PMID 12697341. POX2, POX4, POX5
- 2.54466 prot_O74935 [cytoplasm] + oxygen [peroxisome] + icosanoyl-CoA [peroxisome] → hydrogen peroxide [peroxisome] + trans-icos-2-enoyl-CoA [peroxisome]. acyl-CoA oxidase (icosanoyl-CoA) (EC 1.3.3.6), encoded by YALI0F10857g. PMID 12697341. POX2, POX4, POX5
- 0.808164 prot_Q05493 [cytoplasm] + coenzyme A [peroxisome] + 3-oxotetracosanoyl-CoA [peroxisome] → acetyl-CoA [peroxisome] + docosanoyl-CoA [peroxisome]. acetyl-CoA C-acyltransferase (docosanoyl-CoA) (EC 2.3.1.16), encoded by YALI0E18568g. PMID 12697341. Reaction included due to orthology and bidirectional BLAST with S. cerevisiae gene, added by getModelFromHomology
- 2.49909 prot_O74934 [cytoplasm] + oxygen [peroxisome] + docosanoyl-CoA [peroxisome] → hydrogen peroxide [peroxisome] + trans-docos-2-enoyl-CoA [peroxisome]. acyl-CoA oxidase (docosanoyl-CoA) (EC 1.3.3.6), encoded by YALI0E32835g. PMID 12697341. POX2, POX4, POX5
- 2.50977 prot_Q6C6T0 [cytoplasm] + oxygen [peroxisome] + docosanoyl-CoA [peroxisome] → hydrogen peroxide [peroxisome] + trans-docos-2-enoyl-CoA [peroxisome]. acyl-CoA oxidase (docosanoyl-CoA) (EC 1.3.3.6), encoded by YALI0E06567g. PMID 12697341. POX2, POX4, POX5
- 2.52264 prot_O74936 [cytoplasm] + oxygen [peroxisome] + docosanoyl-CoA [peroxisome] → hydrogen peroxide [peroxisome] + trans-docos-2-enoyl-CoA [peroxisome]. acyl-CoA oxidase (docosanoyl-CoA) (EC 1.3.3.6), encoded by YALI0D24750g. PMID 12697341. POX2, POX4, POX5
- 2.53363 prot_F2Z630 [cytoplasm] + oxygen [peroxisome] + docosanoyl-CoA [peroxisome] → hydrogen peroxide [peroxisome] + trans-docos-2-enoyl-CoA [peroxisome]. acyl-CoA oxidase (docosanoyl-CoA) (EC 1.3.3.6), encoded by YALI0C23859g. PMID 12697341. POX2, POX4, POX5
- 2.56409 prot_F2Z627 [cytoplasm] + oxygen [peroxisome] + docosanoyl-CoA [peroxisome] → hydrogen peroxide [peroxisome] + trans-docos-2-enoyl-CoA [peroxisome]. acyl-CoA oxidase (docosanoyl-CoA) (EC 1.3.3.6), encoded by YALI0E27654g. PMID 12697341. POX2, POX4, POX5
- 2.54466 prot_O74935 [cytoplasm] + oxygen [peroxisome] + docosanoyl-CoA [peroxisome] → hydrogen peroxide [peroxisome] + trans-docos-2-enoyl-CoA [peroxisome]. acyl-CoA oxidase (docosanoyl-CoA) (EC 1.3.3.6), encoded by YALI0F10857g. PMID 12697341. POX2, POX4, POX5
- 0.808164 prot_Q05493 [cytoplasm] + coenzyme A [peroxisome] + 3-oxo-cis-hexadec-9-enoyl-CoA [peroxisome] → acetyl-CoA [peroxisome] + cis-tetradec-7-enoyl-CoA [peroxisome]. acetyl-CoA C-acyltransferase (cis-tetradec-7-enoyl-CoA) (EC 2.3.1.16), encoded by YALI0E18568g. PMID 12697341. Reaction included due to orthology and bidirectional BLAST with S. cerevisiae gene, added by getModelFromHomology
- 2.49909 prot_O74934 [cytoplasm] + oxygen [peroxisome] + cis-tetradec-7-enoyl-CoA [peroxisome] → hydrogen peroxide [peroxisome] + trans-2,cis-7-tetradecadienoyl-CoA [peroxisome]. acyl-CoA oxidase (cis-tetradec-7-enoyl-CoA) (EC 1.3.3.6), encoded by YALI0E32835g. PMID 12697341. POX2, POX4, POX5
- 2.50977 prot_Q6C6T0 [cytoplasm] + oxygen [peroxisome] + cis-tetradec-7-enoyl-CoA [peroxisome] → hydrogen peroxide [peroxisome] + trans-2,cis-7-tetradecadienoyl-CoA [peroxisome]. acyl-CoA oxidase (cis-tetradec-7-enoyl-CoA) (EC 1.3.3.6), encoded by YALI0E06567g. PMID 12697341. POX2, POX4, POX5
- 2.52264 prot_O74936 [cytoplasm] + oxygen [peroxisome] + cis-tetradec-7-enoyl-CoA [peroxisome] → hydrogen peroxide [peroxisome] + trans-2,cis-7-tetradecadienoyl-CoA [peroxisome]. acyl-CoA oxidase (cis-tetradec-7-enoyl-CoA) (EC 1.3.3.6), encoded by YALI0D24750g. PMID 12697341. POX2, POX4, POX5
- 2.53363 prot_F2Z630 [cytoplasm] + oxygen [peroxisome] + cis-tetradec-7-enoyl-CoA [peroxisome] → hydrogen peroxide [peroxisome] + trans-2,cis-7-tetradecadienoyl-CoA [peroxisome]. acyl-CoA oxidase (cis-tetradec-7-enoyl-CoA) (EC 1.3.3.6), encoded by YALI0C23859g. PMID 12697341. POX2, POX4, POX5
- 2.56409 prot_F2Z627 [cytoplasm] + oxygen [peroxisome] + cis-tetradec-7-enoyl-CoA [peroxisome] → hydrogen peroxide [peroxisome] + trans-2,cis-7-tetradecadienoyl-CoA [peroxisome]. acyl-CoA oxidase (cis-tetradec-7-enoyl-CoA) (EC 1.3.3.6), encoded by YALI0E27654g. PMID 12697341. POX2, POX4, POX5
- 2.54466 prot_O74935 [cytoplasm] + oxygen [peroxisome] + cis-tetradec-7-enoyl-CoA [peroxisome] → hydrogen peroxide [peroxisome] + trans-2,cis-7-tetradecadienoyl-CoA [peroxisome]. acyl-CoA oxidase (cis-tetradec-7-enoyl-CoA) (EC 1.3.3.6), encoded by YALI0F10857g. PMID 12697341. POX2, POX4, POX5
- 0.808164 prot_Q05493 [cytoplasm] + coenzyme A [peroxisome] + 3-oxo-cis-tetradec-7-enoyl-CoA [peroxisome] → acetyl-CoA [peroxisome] + cis-dodec-5-enoyl-CoA [peroxisome]. acetyl-CoA C-acyltransferase (cis-dodec-5-enoyl-CoA) (EC 2.3.1.16), encoded by YALI0E18568g. PMID 12697341. Reaction included due to orthology and bidirectional BLAST with S. cerevisiae gene, added by getModelFromHomology
- 2.49909 prot_O74934 [cytoplasm] + oxygen [peroxisome] + cis-dodec-5-enoyl-CoA [peroxisome] → hydrogen peroxide [peroxisome] + trans-2,cis-5-dodecadienoyl-CoA [peroxisome]. acyl-CoA oxidase (cis-dodec-5-enoyl-CoA) (EC 1.3.3.6), encoded by YALI0E32835g. PMID 12697341. POX2, POX4, POX5
- 2.50977 prot_Q6C6T0 [cytoplasm] + oxygen [peroxisome] + cis-dodec-5-enoyl-CoA [peroxisome] → hydrogen peroxide [peroxisome] + trans-2,cis-5-dodecadienoyl-CoA [peroxisome]. acyl-CoA oxidase (cis-dodec-5-enoyl-CoA) (EC 1.3.3.6), encoded by YALI0E06567g. PMID 12697341. POX2, POX4, POX5
- 2.52264 prot_O74936 [cytoplasm] + oxygen [peroxisome] + cis-dodec-5-enoyl-CoA [peroxisome] → hydrogen peroxide [peroxisome] + trans-2,cis-5-dodecadienoyl-CoA [peroxisome]. acyl-CoA oxidase (cis-dodec-5-enoyl-CoA) (EC 1.3.3.6), encoded by YALI0D24750g. PMID 12697341. POX2, POX4, POX5
- 2.53363 prot_F2Z630 [cytoplasm] + oxygen [peroxisome] + cis-dodec-5-enoyl-CoA [peroxisome] → hydrogen peroxide [peroxisome] + trans-2,cis-5-dodecadienoyl-CoA [peroxisome]. acyl-CoA oxidase (cis-dodec-5-enoyl-CoA) (EC 1.3.3.6), encoded by YALI0C23859g. PMID 12697341. POX2, POX4, POX5
- 2.56409 prot_F2Z627 [cytoplasm] + oxygen [peroxisome] + cis-dodec-5-enoyl-CoA [peroxisome] → hydrogen peroxide [peroxisome] + trans-2,cis-5-dodecadienoyl-CoA [peroxisome]. acyl-CoA oxidase (cis-dodec-5-enoyl-CoA) (EC 1.3.3.6), encoded by YALI0E27654g. PMID 12697341. POX2, POX4, POX5
- 2.54466 prot_O74935 [cytoplasm] + oxygen [peroxisome] + cis-dodec-5-enoyl-CoA [peroxisome] → hydrogen peroxide [peroxisome] + trans-2,cis-5-dodecadienoyl-CoA [peroxisome]. acyl-CoA oxidase (cis-dodec-5-enoyl-CoA) (EC 1.3.3.6), encoded by YALI0F10857g. PMID 12697341. POX2, POX4, POX5
- 0.808164 prot_Q05493 [cytoplasm] + coenzyme A [peroxisome] + 3-oxo-cis-dodec-5-enoyl-CoA [peroxisome] → acetyl-CoA [peroxisome] + cis-dec-3-enoyl-CoA [peroxisome]. acetyl-CoA C-acyltransferase (cis-dec-3-enoyl-CoA) (EC 2.3.1.16), encoded by YALI0E18568g. PMID 12697341. Reaction included due to orthology and bidirectional BLAST with S. cerevisiae gene, added by getModelFromHomology
- 0.808164 prot_Q05493 [cytoplasm] + coenzyme A [peroxisome] + 3-oxo-cis-octadec-9-enoyl-CoA [peroxisome] → acetyl-CoA [peroxisome] + cis-hexadec-7-enoyl-CoA [peroxisome]. acetyl-CoA C-acyltransferase (cis-hexadec-7-enoyl-CoA) (EC 2.3.1.16), encoded by YALI0E18568g. PMID 12697341. Reaction included due to orthology and bidirectional BLAST with S. cerevisiae gene, added by getModelFromHomology
- 2.49909 prot_O74934 [cytoplasm] + oxygen [peroxisome] + cis-hexadec-7-enoyl-CoA [peroxisome] → hydrogen peroxide [peroxisome] + trans-2,cis-7-hexadecadienoyl-CoA [peroxisome]. acyl-CoA oxidase (cis-hexadec-7-enoyl-CoA) (EC 1.3.3.6), encoded by YALI0E32835g. PMID 12697341. POX2, POX4, POX5
- 2.50977 prot_Q6C6T0 [cytoplasm] + oxygen [peroxisome] + cis-hexadec-7-enoyl-CoA [peroxisome] → hydrogen peroxide [peroxisome] + trans-2,cis-7-hexadecadienoyl-CoA [peroxisome]. acyl-CoA oxidase (cis-hexadec-7-enoyl-CoA) (EC 1.3.3.6), encoded by YALI0E06567g. PMID 12697341. POX2, POX4, POX5
- 2.52264 prot_O74936 [cytoplasm] + oxygen [peroxisome] + cis-hexadec-7-enoyl-CoA [peroxisome] → hydrogen peroxide [peroxisome] + trans-2,cis-7-hexadecadienoyl-CoA [peroxisome]. acyl-CoA oxidase (cis-hexadec-7-enoyl-CoA) (EC 1.3.3.6), encoded by YALI0D24750g. PMID 12697341. POX2, POX4, POX5
- 2.53363 prot_F2Z630 [cytoplasm] + oxygen [peroxisome] + cis-hexadec-7-enoyl-CoA [peroxisome] → hydrogen peroxide [peroxisome] + trans-2,cis-7-hexadecadienoyl-CoA [peroxisome]. acyl-CoA oxidase (cis-hexadec-7-enoyl-CoA) (EC 1.3.3.6), encoded by YALI0C23859g. PMID 12697341. POX2, POX4, POX5
- 2.56409 prot_F2Z627 [cytoplasm] + oxygen [peroxisome] + cis-hexadec-7-enoyl-CoA [peroxisome] → hydrogen peroxide [peroxisome] + trans-2,cis-7-hexadecadienoyl-CoA [peroxisome]. acyl-CoA oxidase (cis-hexadec-7-enoyl-CoA) (EC 1.3.3.6), encoded by YALI0E27654g. PMID 12697341. POX2, POX4, POX5
- 2.54466 prot_O74935 [cytoplasm] + oxygen [peroxisome] + cis-hexadec-7-enoyl-CoA [peroxisome] → hydrogen peroxide [peroxisome] + trans-2,cis-7-hexadecadienoyl-CoA [peroxisome]. acyl-CoA oxidase (cis-hexadec-7-enoyl-CoA) (EC 1.3.3.6), encoded by YALI0F10857g. PMID 12697341. POX2, POX4, POX5
- 0.808164 prot_Q05493 [cytoplasm] + coenzyme A [peroxisome] + 3-oxo-cis-hexadec-7-enoyl-CoA [peroxisome] → acetyl-CoA [peroxisome] + cis-tetradec-5-enoyl-CoA [peroxisome]. acetyl-CoA C-acyltransferase (cis-tetradec-5-enoyl-CoA) (EC 2.3.1.16), encoded by YALI0E18568g. PMID 12697341. Reaction included due to orthology and bidirectional BLAST with S. cerevisiae gene, added by getModelFromHomology
- 2.49909 prot_O74934 [cytoplasm] + oxygen [peroxisome] + cis-tetradec-5-enoyl-CoA [peroxisome] → hydrogen peroxide [peroxisome] + trans-2,cis-5-tetradecadienoyl-CoA [peroxisome]. acyl-CoA oxidase (cis-tetradec-5-enoyl-CoA) (EC 1.3.3.6), encoded by YALI0E32835g. PMID 12697341. POX2, POX4, POX5
- 2.50977 prot_Q6C6T0 [cytoplasm] + oxygen [peroxisome] + cis-tetradec-5-enoyl-CoA [peroxisome] → hydrogen peroxide [peroxisome] + trans-2,cis-5-tetradecadienoyl-CoA [peroxisome]. acyl-CoA oxidase (cis-tetradec-5-enoyl-CoA) (EC 1.3.3.6), encoded by YALI0E06567g. PMID 12697341. POX2, POX4, POX5
- 2.52264 prot_O74936 [cytoplasm] + oxygen [peroxisome] + cis-tetradec-5-enoyl-CoA [peroxisome] → hydrogen peroxide [peroxisome] + trans-2,cis-5-tetradecadienoyl-CoA [peroxisome]. acyl-CoA oxidase (cis-tetradec-5-enoyl-CoA) (EC 1.3.3.6), encoded by YALI0D24750g. PMID 12697341. POX2, POX4, POX5
- 2.53363 prot_F2Z630 [cytoplasm] + oxygen [peroxisome] + cis-tetradec-5-enoyl-CoA [peroxisome] → hydrogen peroxide [peroxisome] + trans-2,cis-5-tetradecadienoyl-CoA [peroxisome]. acyl-CoA oxidase (cis-tetradec-5-enoyl-CoA) (EC 1.3.3.6), encoded by YALI0C23859g. PMID 12697341. POX2, POX4, POX5
- 2.56409 prot_F2Z627 [cytoplasm] + oxygen [peroxisome] + cis-tetradec-5-enoyl-CoA [peroxisome] → hydrogen peroxide [peroxisome] + trans-2,cis-5-tetradecadienoyl-CoA [peroxisome]. acyl-CoA oxidase (cis-tetradec-5-enoyl-CoA) (EC 1.3.3.6), encoded by YALI0E27654g. PMID 12697341. POX2, POX4, POX5
- 2.54466 prot_O74935 [cytoplasm] + oxygen [peroxisome] + cis-tetradec-5-enoyl-CoA [peroxisome] → hydrogen peroxide [peroxisome] + trans-2,cis-5-tetradecadienoyl-CoA [peroxisome]. acyl-CoA oxidase (cis-tetradec-5-enoyl-CoA) (EC 1.3.3.6), encoded by YALI0F10857g. PMID 12697341. POX2, POX4, POX5
- 0.808164 prot_Q05493 [cytoplasm] + coenzyme A [peroxisome] + 3-oxo-cis-tetradec-5-enoyl-CoA [peroxisome] → acetyl-CoA [peroxisome] + cis-dodec-3-enoyl-CoA [peroxisome]. acetyl-CoA C-acyltransferase (cis-dodec-3-enoyl-CoA) (EC 2.3.1.16), encoded by YALI0E18568g. PMID 12697341. Reaction included due to orthology and bidirectional BLAST with S. cerevisiae gene, added by getModelFromHomology

Subsystem: Biosynthesis of unsaturated fatty acids